Pentose phosphate pathway in Saccharomyces cerevisiae S288C
Subsystem of The Consensus Genome-Scale Metabolic Model of Yeast (hongzhonglu/Unified_Yeast_GEMs_Database), a genome-scale metabolic model of Saccharomyces cerevisiae S288C. It holds 27 reactions and 39 genes.

reaction | equation | compartment | EC | gene rule | PMID
D-fructose 1-phosphate D-glyceraldehyde-3-phosphate-lyase | D-fructose 1-phosphate <=> D-glyceraldehyde + dihydroxyacetone phosphate | cytoplasm | 4.1.2.13 | FBA1 [YKL060C] | -
fructose-bisphosphate aldolase | D-fructose 1,6-bisphosphate <=> dihydroxyacetone phosphate + glyceraldehyde 3-phosphate | cytoplasm | 4.1.2.13 | FBA1 [YKL060C] | -
sedoheptulose 1,7-bisphosphate D-glyceraldehyde-3-phosphate-lyase | sedoheptulose 1,7-bisphosphate <=> D-erythrose 4-phosphate + dihydroxyacetone phosphate | cytoplasm | 4.1.2.13 | FBA1 [YKL060C] | -
transaldolase | glyceraldehyde 3-phosphate + sedoheptulose 7-phosphate <=> D-erythrose 4-phosphate + D-fructose 6-phosphate | cytoplasm | 2.2.1.2 | TAL1 [YLR354C] | -
transketolase 2 | D-erythrose 4-phosphate + D-xylulose 5-phosphate <=> D-fructose 6-phosphate + glyceraldehyde 3-phosphate | cytoplasm | 2.2.1.1 | TKL2 [YBR117C] | -
glucose-6-phosphate isomerase | D-glucose 6-phosphate <=> D-fructose 6-phosphate | cytoplasm | 5.3.1.9 | PGI1 [YBR196C] | -
phosphofructokinase | ATP + D-fructose 6-phosphate => ADP + D-fructose 1,6-bisphosphate + H+ | cytoplasm | 2.7.1.11 | PFK1 [YGR240C] | -
fructose-bisphosphatase | D-fructose 1,6-bisphosphate + H2O => D-fructose 6-phosphate + phosphate | cytoplasm | 3.1.3.11 | FBP1 [YLR377C] | -
transketolase 1 | D-xylulose 5-phosphate + ribose-5-phosphate <=> glyceraldehyde 3-phosphate + sedoheptulose 7-phosphate | cytoplasm | 2.2.1.1 | TKL2 [YBR117C] | -
2-deoxy-D-ribose-5-phosphate acetaldehyde-lyase (D-glyceraldehyde-3-phosphate-forming) | 2-deoxy-D-ribose 5-phosphate <=> acetaldehyde + glyceraldehyde 3-phosphate | cytoplasm | 4.1.2.4 | Aspergillus_nidulans@Seq_7304 or Aspergillus_nidulans@Seq_3500 | -
D-glyceraldehyde 3-phosphate:DP+ oxidoreductase | glyceraldehyde 3-phosphate + H2O + NADP(+) => 3-phosphonato-D-glycerate(3-) + 2 H+ + NADPH | cytoplasm | 1.2.1.9, 1.2.1.90 | Geotrichum_candidum@Seq_6512 | -
phosphofructokinase (s7p) | ATP + sedoheptulose 7-phosphate => ADP + H+ + sedoheptulose 1,7-bisphosphate | cytoplasm | 2.7.1.11 | PFK1 [YGR240C] | -
deoxyribokinase | 2-deoxy-D-ribose + ATP => 2-deoxy-D-ribose 5-phosphate + ADP + H+ | cytoplasm | 2.7.1.15 | RBK1 [YCR036W] | -
glucose 6-phosphate dehydrogenase | D-glucose 6-phosphate + NADP(+) => 6-O-phosphono-D-glucono-1,5-lactone + H+ + NADPH | cytoplasm | 1.1.1.49 | ZWF1 [YNL241C] | -
6-phosphogluconolactonase | 6-O-phosphono-D-glucono-1,5-lactone + H2O => 6-phospho-D-gluconate + H+ | cytoplasm | 3.1.1.31 | SOL4 [YGR248W] | -
phosphogluconate dehydrogenase | 6-phospho-D-gluconate + NADP(+) => CO2 + D-ribulose 5-phosphate + NADPH | cytoplasm | 1.1.1.44 | GND2 [YGR256W] or yHMPu5000034631_Martiniozyma_abiesophila@Seq_8212 or Metschnikowia_mauinuiana@Seq_1166 or yHMPu5000035684_Kloeckera_hatyaiensis@Seq_2575 or Metschnikowia_santaceciliae@Seq_821 or Metschnikowia_cerradonensis@Seq_557 or Saitoella_complicata@Seq_1191 or yHMPu5000035274_Wickerhamomyces_alni@Seq_4229 | -
ribose-5-phosphate isomerase | D-ribulose 5-phosphate <=> ribose-5-phosphate | cytoplasm | 5.3.1.6 | RKI1 [YOR095C] | -
phosphopentomutase | alpha-D-ribose 1-phosphate(2-) <=> ribose-5-phosphate | cytoplasm | 5.4.2.2, 5.4.2.7 | PGM1 [YKL127W] or PRM15 [YMR278W] | -
phosphoribosylpyrophosphate synthetase | ATP + ribose-5-phosphate => AMP + H+ + PRPP | cytoplasm | 2.7.6.1 | (PRS1 [YKL181W] and PRS4 [YBL068W]) or (PRS1 [YKL181W] and PRS3 [YHL011C]) or (PRS4 [YBL068W] and PRS5 [YOL061W]) | -
ribulose 5-phosphate 3-epimerase | D-ribulose 5-phosphate <=> D-xylulose 5-phosphate | cytoplasm | 5.1.3.1 | RPE1 [YJL121C] | -
D-xylulose 5-phosphate D-glyceraldehyde-3-phosphate-lyase (adding phosphate;acetyl-phosphate-forming) | D-xylulose 5-phosphate + phosphate => glyceraldehyde 3-phosphate + H2O + acetyl phosphate | cytoplasm | 4.1.2.9 | Aspergillus_nidulans@Seq_3670 | -
6-phospho-D-gluconate:D+ 2-oxidoreductase (decarboxylating) | 6-phospho-D-gluconate + NAD => CO2 + D-ribulose 5-phosphate + NADH | cytoplasm | 1.1.1.343, 1.1.1.351 | yHMPu5000034631_Martiniozyma_abiesophila@Seq_8212 or Metschnikowia_mauinuiana@Seq_1166 or yHMPu5000035684_Kloeckera_hatyaiensis@Seq_2575 or Metschnikowia_santaceciliae@Seq_821 or Metschnikowia_cerradonensis@Seq_557 or Saitoella_complicata@Seq_1191 or yHMPu5000035274_Wickerhamomyces_alni@Seq_4229 | -
phosphoglucomutase | D-glucose 6-phosphate <=> D-glucose 1-phosphate | cytoplasm | 5.4.2.2 | PGM1 [YKL127W] | -
ribokinase | ATP + D-ribose => ADP + H+ + ribose-5-phosphate | cytoplasm | 2.7.1.15 | RBK1 [YCR036W] | -
beta-D-Glucose:D+ 1-oxoreductase | NAD + beta-D-Glucose <=> H+ + NADH + D-glucono-1,5-lactone | cytoplasm | 1.1.1.47 | yHMPu5000034899_Ogataea_kodamae@Seq_90 | -
"D-Glucono-1,5-lactone lactonohydrolase" | H2O + D-glucono-1,5-lactone => H+ + D-gluconate | cytoplasm | 3.1.1.17 | yHMPu5000035242_Zygoascus_ofunaensis@Seq_615 or Candida_versatilis@Seq_1111 or Fusarium_graminearum@Seq_2320 or Fusarium_graminearum@Seq_6801 or Botrytis_cinerea@Seq_8904 or yHMPu5000034660_Diddensiella_caesifluorescens@Seq_5052 or yHMPu5000034749_Lipomyces_mesembrius@Seq_490 or Candida_versatilis@Seq_4461 or Aspergillus_nidulans@Seq_6428 | -
beta-D-Glucose:DP+ 1-oxoreductase | NADP(+) + beta-D-Glucose <=> H+ + NADPH + D-glucono-1,5-lactone | cytoplasm | 1.1.1.47 | yHMPu5000034899_Ogataea_kodamae@Seq_90 | -

Genes: SOL4, FBA1, RBK1, FBP1, ZWF1, PGI1, PFK1, PGM1, GND2, yHMPu5000034631_Martiniozyma_abiesophila@Seq_8212, Metschnikowia_mauinuiana@Seq_1166, yHMPu5000035684_Kloeckera_hatyaiensis@Seq_2575, Metschnikowia_santaceciliae@Seq_821, Metschnikowia_cerradonensis@Seq_557, Saitoella_complicata@Seq_1191, yHMPu5000035274_Wickerhamomyces_alni@Seq_4229, PRM15, PRS1, PRS4, PRS3, PRS5, RKI1, RPE1, TAL1, TKL2, Aspergillus_nidulans@Seq_3670, Aspergillus_nidulans@Seq_7304, Aspergillus_nidulans@Seq_3500, yHMPu5000035242_Zygoascus_ofunaensis@Seq_615, Candida_versatilis@Seq_1111, Fusarium_graminearum@Seq_2320, Fusarium_graminearum@Seq_6801, Botrytis_cinerea@Seq_8904, yHMPu5000034660_Diddensiella_caesifluorescens@Seq_5052, yHMPu5000034749_Lipomyces_mesembrius@Seq_490, Candida_versatilis@Seq_4461, Aspergillus_nidulans@Seq_6428, Geotrichum_candidum@Seq_6512, yHMPu5000034899_Ogataea_kodamae@Seq_90